One subsystem of AGORA2 Alistipes sp AL 1, a genome-scale metabolic model of Alistipes sp AL 1, version 2.01: 13 reactions and 16 genes.

1. Amylomaltase (maltotriose), EC 2.4.1.25
   Maltose + maltotriose -> D-glucose + Maltotetraose  (cytosol)
   Genes: TA91_RS13260

2. beta-glucosidase (methyl-alpha-D-glucoside), EC 3.2.1.21
   H2O + alpha-Methyl-D-glucoside <-> D-glucose + methanol  (cytosol)
   Genes: TA91_RS05945 or TA91_RS00865 or TA91_RS08210

3. beta-glucosidase, EC 3.2.1.21
   H2O + beta-Methylglucoside <-> D-glucose + methanol  (cytosol)
   Genes: TA91_RS08210 or TA91_RS00865 or TA91_RS05945

4. Amylomaltase (maltotetraose), EC 2.4.1.25
   Maltose + Maltotetraose -> D-glucose + maltopentaose  (cytosol)
   Genes: TA91_RS13260

5. Amylomaltase (maltopentaose), EC 2.4.1.25
   Maltose + maltopentaose -> D-glucose + Maltohexaose  (cytosol)
   Genes: TA91_RS13260

6. Amylomaltase (maltohexaose), EC 2.4.1.25
   Maltose + Maltohexaose -> D-glucose + maltoheptaose  (cytosol)
   Genes: TA91_RS13260

7. 1,4-beta-D-Glucan glucohydrolase, EC 3.2.1.21
   cellobiose + H2O -> 2 D-glucose  (cytosol)
   Genes: TA91_RS08210 or TA91_RS05945 or TA91_RS00865

8. glycogen phosphorylase
   Glycogen + phosphate -> D-Glucose 1-phosphate  (cytosol)
   Genes: TA91_RS09140

9. Alpha-Glucosidase, EC 3.2.1.20
   H2O + Maltose -> 2 D-glucose  (cytosol)
   Genes: TA91_RS04340 or TA91_RS05230 or TA91_RS07070 or TA91_RS05465 or TA91_RS00410 or TA91_RS03340

10. maltose O-acetyltransferase, EC 2.3.1.79
   Acetyl-CoA + Maltose <-> Acetyl-maltose + CoA  (cytosol)
   Genes: TA91_RS02425 or TA91_RS06410

11. alpha,alpha-trehalose-phosphate synthase (UDP-forming), EC 2.4.1.15
   D-Glucose 6-phosphate + UDPglucose -> H+ + alpha,alpha-Trehalose 6-phosphate + UDP  (cytosol)
   Genes: TA91_RS02965

12. trehalose-phosphatase, EC 3.1.3.12
   H2O + alpha,alpha-Trehalose 6-phosphate -> phosphate + Trehalose  (cytosol)
   Genes: TA91_RS02965

13. Alpha, Alpha-Trehalase, EC 3.2.1.28
   H2O + Trehalose -> 2 D-glucose  (cytosol)
   Genes: TA91_RS00435 or TA91_RS04325

Genes: TA91_RS13260, TA91_RS08210, TA91_RS05945, TA91_RS00865, TA91_RS09140, TA91_RS04340, TA91_RS05230, TA91_RS07070, TA91_RS05465, TA91_RS00410, TA91_RS03340, TA91_RS02425, TA91_RS06410, TA91_RS02965, TA91_RS00435, TA91_RS04325

Subsystem: Starch and sucrose metabolism